Terpenoid backbone biosynthesis - Salinibacterium sp. UTAS2018
KEGG pathway sala00900
Organism: Salinibacterium sp. UTAS2018 (Prokaryotes > Bacteria > Actinomycetota > Salinibacterium)
Derived from the reference map by orthology, which does not show that the pathway is active here.
Only part of this genome's gene assignments is listed here.
Class: Metabolism > Metabolism of terpenoids and polyketides

[C5 isoprenoid biosynthesis, non-mevalonate pathway (module M00096, complete in this genome)]
1. D-Glyceraldehyde 3-phosphate + Pyruvate <=> 1-Deoxy-D-xylulose 5-phosphate. Pyruvate + D-Glyceraldehyde 3-phosphate <=> 1-Deoxy-D-xylulose 5-phosphate + CO2 (R05636, EC 2.2.1.7). Catalysed by 1-deoxy-D-xylulose-5-phosphate synthase: dxs (ESZ53_03205).
2. 1-Deoxy-D-xylulose 5-phosphate => 2-C-Methyl-D-erythritol 4-phosphate. 2-C-Methyl-D-erythritol 4-phosphate + NADP+ <=> 1-Deoxy-D-xylulose 5-phosphate + NADPH + H+ (R05688, EC 1.1.1.267). Catalysed by 1-deoxy-D-xylulose-5-phosphate reductoisomerase: ESZ53_00670.
3. 2-C-Methyl-D-erythritol 4-phosphate => 4-(Cytidine 5'-diphospho)-2-C-methyl-D-erythritol. 2-C-Methyl-D-erythritol 4-phosphate + CTP <=> 4-(Cytidine 5'-diphospho)-2-C-methyl-D-erythritol + Diphosphate (R05633, EC 2.7.7.60). Catalysed by 2-C-methyl-D-erythritol 4-phosphate cytidylyltransferase / 2-C-methyl-D-erythritol 2,4-cyclodiphosphate synthase: ESZ53_06425.
4. 4-(Cytidine 5'-diphospho)-2-C-methyl-D-erythritol => 2-Phospho-4-(cytidine 5'-diphospho)-2-C-methyl-D-erythritol. 4-(Cytidine 5'-diphospho)-2-C-methyl-D-erythritol + ATP <=> 2-Phospho-4-(cytidine 5'-diphospho)-2-C-methyl-D-erythritol + ADP (R05634, EC 2.7.1.148). Catalysed by 4-diphosphocytidyl-2-C-methyl-D-erythritol kinase: ESZ53_13000.
5. 2-Phospho-4-(cytidine 5'-diphospho)-2-C-methyl-D-erythritol => 2-C-Methyl-D-erythritol 2,4-cyclodiphosphate. 2-Phospho-4-(cytidine 5'-diphospho)-2-C-methyl-D-erythritol <=> 2-C-Methyl-D-erythritol 2,4-cyclodiphosphate + CMP (R05637, EC 4.6.1.12). Catalysed by 2-C-methyl-D-erythritol 4-phosphate cytidylyltransferase / 2-C-methyl-D-erythritol 2,4-cyclodiphosphate synthase: ESZ53_06425.
6. 2-C-Methyl-D-erythritol 2,4-cyclodiphosphate => 1-Hydroxy-2-methyl-2-butenyl 4-diphosphate. 2-C-Methyl-D-erythritol 2,4-cyclodiphosphate + 2 Reduced ferredoxin <=> 1-Hydroxy-2-methyl-2-butenyl 4-diphosphate + H2O + 2 Oxidized ferredoxin (R08689, EC 1.17.7.1). Catalysed by (E)-4-hydroxy-3-methylbut-2-enyl-diphosphate synthase: ESZ53_00595. Alternatively: 1-Hydroxy-2-methyl-2-butenyl 4-diphosphate + H2O + Oxidized flavodoxin <=> 2-C-Methyl-D-erythritol 2,4-cyclodiphosphate + Reduced flavodoxin (R10859, EC 1.17.7.3). Catalysed by (E)-4-hydroxy-3-methylbut-2-enyl-diphosphate synthase: ESZ53_00595.
7. 1-Hydroxy-2-methyl-2-butenyl 4-diphosphate => Isopentenyl diphosphate. 1-Hydroxy-2-methyl-2-butenyl 4-diphosphate + 2 Reduced ferredoxin + 2 H+ <=> Isopentenyl diphosphate + 2 Oxidized ferredoxin + H2O (R05884, EC 1.17.7.4). Catalysed by 4-hydroxy-3-methylbut-2-en-1-yl diphosphate reductase: ESZ53_13335.
8. Isopentenyl diphosphate <=> Dimethylallyl diphosphate (R01123, EC 5.3.3.2). Catalysed by isopentenyl-diphosphate Delta-isomerase: ESZ53_08975.

[C10-C20 isoprenoid biosynthesis, bacteria (module M00364, complete in this genome)]
1. Dimethylallyl diphosphate + Isopentenyl diphosphate => Geranyl diphosphate. Dimethylallyl diphosphate + Isopentenyl diphosphate <=> Diphosphate + Geranyl diphosphate (R01658, EC 2.5.1.1). Catalysed by geranylgeranyl diphosphate synthase, type I: ESZ53_01985.
2. Geranyl diphosphate + Isopentenyl diphosphate => trans,trans-Farnesyl diphosphate. Geranyl diphosphate + Isopentenyl diphosphate <=> Diphosphate + trans,trans-Farnesyl diphosphate (R02003, EC 2.5.1.10). Catalysed by geranylgeranyl diphosphate synthase, type I: ESZ53_01985.
3. trans,trans-Farnesyl diphosphate + Isopentenyl diphosphate => Geranylgeranyl diphosphate. trans,trans-Farnesyl diphosphate + Isopentenyl diphosphate <=> Diphosphate + Geranylgeranyl diphosphate (R02061, EC 2.5.1.29). Catalysed by geranylgeranyl diphosphate synthase, type I: ESZ53_01985.

[Further reactions]
  Acetyl-CoA <=> Acetoacetyl-CoA. 2 Acetyl-CoA <=> CoA + Acetoacetyl-CoA (R00238, EC 2.3.1.9). Catalysed by acetyl-CoA C-acetyltransferase: ESZ53_00660.
  Geranyl diphosphate + Isopentenyl diphosphate => 2-cis,6-trans-Farnesyl diphosphate. Geranyl diphosphate + Isopentenyl diphosphate <=> 2-cis,6-trans-Farnesyl diphosphate + Diphosphate (R08528, EC 2.5.1.68). Catalysed by short-chain Z-isoprenyl diphosphate synthase: ESZ53_13295.
  1-Hydroxy-2-methyl-2-butenyl 4-diphosphate => Dimethylallyl diphosphate. Dimethylallyl diphosphate + 2 Oxidized ferredoxin + H2O <=> 1-Hydroxy-2-methyl-2-butenyl 4-diphosphate + 2 Reduced ferredoxin + 2 H+ (R08210, EC 1.17.7.4). Catalysed by 4-hydroxy-3-methylbut-2-en-1-yl diphosphate reductase: ESZ53_13335.
  trans,trans-Farnesyl diphosphate => di-trans,poly-cis-Undecaprenyl diphosphate. trans,trans-Farnesyl diphosphate + 8 Isopentenyl diphosphate <=> di-trans,poly-cis-Undecaprenyl diphosphate + 8 Diphosphate (R06447, EC 2.5.1.31). Catalysed by undecaprenyl diphosphate synthase: ESZ53_03680.

[Modules complete in this genome]
  C10-C20 isoprenoid biosynthesis, bacteria (M00364)
  C10-C20 isoprenoid biosynthesis, archaea (M00365)
  C5 isoprenoid biosynthesis, non-mevalonate pathway (M00096)
